Pathway: Flagellar assembly - Bdellovibrio sp. KM01
KEGG pathway bdk02040
Organism: Bdellovibrio sp. KM01 (Prokaryotes > Bacteria > Bdellovibrionota > Bdellovibrio)
Projected from a reference pathway through KEGG orthologs, so not all of it need apply to this organism.
Class: Cellular Processes > Cell motility

## Genes
* fliE (HW988_16770): flagellar hook-basal body complex protein FliE [K02408]
* fliF (HW988_16765): flagellar M-ring protein FliF [K02409]
* fliG (HW988_16760): flagellar motor switch protein FliG [K02410]
* HW988_15360: hypothetical protein [K02410]
* HW988_16755: flagellar assembly protein [K02411]
* HW988_16750: FliI/YscN family ATPase [K02412; EC 7.4.2.8]
* fliJ (HW988_16745): flagellar export protein FliJ [K02413]
* HW988_13910: flagellar basal body-associated FliL family protein [K02415]
* HW988_16480: flagellar basal body-associated FliL family protein [K02415]
* fliM (HW988_16475): flagellar motor switch protein FliM [K02416]
* fliN (HW988_16470): flagellar motor switch protein FliN [K02417]
* fliO (HW988_16465): flagellar biosynthetic protein FliO [K02418]
* fliP (HW988_16460): flagellar type III secretion system pore protein FliP [K02419]
* fliQ (HW988_16455): flagellar biosynthesis protein FliQ [K02420]
* fliR (HW988_16450): flagellar biosynthetic protein FliR [K02421]
* flhA (HW988_16440): flagellar biosynthesis protein FlhA [K02400]
* flhB (HW988_16445): flagellar biosynthesis protein FlhB [K02401]
* flgA (HW988_02455): flagellar basal body P-ring formation protein FlgA [K02386]
* flgB (HW988_16780): flagellar basal body rod protein FlgB [K02387]
* flgC (HW988_16775): flagellar basal body rod protein FlgC [K02388]
* HW988_16730: flagellar hook assembly protein FlgD [K02389]
* HW988_16720: flagellar hook protein FlgE [K02390]
* flgF (HW988_02445): flagellar basal-body rod protein FlgF [K02391]
* flgG (HW988_02450): flagellar basal-body rod protein FlgG [K02392]
* HW988_02460: flagellar basal body L-ring protein FlgH [K02393]
* HW988_02465: flagellar basal body P-ring protein FlgI [K02394]
* HW988_02470: rod-binding protein [K02395]
* flgK (HW988_02485): flagellar hook-associated protein FlgK [K02396]
* flgL (HW988_02490): flagellar hook-associated protein FlgL [K02397]
* HW988_02040: flagellin FliC [K02406]
* HW988_02045: flagellin FliC [K02406]
* HW988_02725: flagellin FliC [K02406]
* HW988_02735: flagellin FliC [K02406]
* HW988_03795: flagellin FliC [K02406]
* HW988_14970: flagellin FliC [K02406]
* fliD (HW988_02745): flagellar filament capping protein FliD [K02407]
* fliS (HW988_02750): flagellar export chaperone FliS [K02422]
* HW988_00775: flagellar motor protein [K02556]
* motA (HW988_03055): flagellar motor stator protein MotA [K02556]
* HW988_12380: MotA/TolQ/ExbB proton channel family protein [K02556]
* HW988_15390: MotA/TolQ/ExbB proton channel family protein [K02556]
* HW988_06710: OmpA family protein [K02557]
* HW988_00780: OmpA family protein [K02557]
* HW988_03060: chemotaxis protein MotB [K02557]
* HW988_12385: flagellar motor protein MotB [K02557]
* HW988_15385: OmpA family protein [K02557]
* flgM (HW988_02475): flagellar biosynthesis anti-sigma factor FlgM [K02398]
* rpoD (HW988_01105): RNA polymerase sigma factor RpoD [K03086]
* rpoN (HW988_15195): RNA polymerase factor sigma-54 [K03092]
* HW988_16425: FliA/WhiG family RNA polymerase sigma factor [K02405]
